One subsystem of Path2Models BMID000000142584, a genome-scale metabolic model of Raoultella ornithinolytica B6: 45 reactions and 76 genes.
The model assigns no subsystems; reactions are grouped by the KEGG pathway of their KEGG reaction, so a group may be only a fragment of its pathway. Arrows are two-way because the pipeline did not curate directions.

- D-fructofuranose 1,6-bisphosphate(4-) <=> D-glyceraldehyde 3-phosphate + glycerone phosphate in the intracellular. D-fructose-1,6-bisphosphate D-glyceraldehyde-3-phosphate-lyase (glycerone-phosphate-forming) (EC 4.1.2.13), encoded by RORB6_13480 or RORB6_18345 or RORB6_22740. KEGG R01068, R01070.
- H(+) + NADH(2-) + 3-phosphonato-D-glyceroyl phosphate(4-) <=> D-glyceraldehyde 3-phosphate + NAD(+) + phosphate in the intracellular. D-glyceraldehyde-3-phosphate:NAD+ oxidoreductase (phosphorylating) (EC 1.2.1.12, 1.2.1.13, 1.2.1.59), encoded by RORB6_03505 or RORB6_07390 or RORB6_08685. KEGG R01061.
- glycerone phosphate <=> D-glyceraldehyde 3-phosphate in the intracellular. D-glyceraldehyde-3-phosphate aldose-ketose-isomerase (EC 5.3.1.1), encoded by RORB6_09060 or RORB6_19265. KEGG R01015.
- H(+) + 3-phosphonato-D-glyceroyl phosphate(4-) + NADPH <=> NADP(+) + D-glyceraldehyde 3-phosphate + phosphate in the intracellular. D-glyceraldehyde-3-phosphate:NADP+ oxidoreductase (phosphorylating) (EC 1.2.1.13, 1.2.1.59), encoded by RORB6_03505 or RORB6_07390 or RORB6_08685. KEGG R01063.
- H(+) + NADPH + acetaldehyde <=> ethanol + NADP(+) in the intracellular. Ethanol:NADP+ oxidoreductase (EC 1.1.1.1, 1.1.1.184, 1.1.1.191, 1.1.1.2, 1.1.1.21, 1.1.1.215, 1.1.1.263, 1.1.1.265, 1.1.1.283, 1.1.1.71, 1.1.1.72, 1.1.1.79, 1.1.1.91), encoded by RORB6_03955 or RORB6_06675 or RORB6_07300. KEGG R00746.
- H(+) + NADH(2-) + acetaldehyde <=> ethanol + NAD(+) in the intracellular. ethanol:NAD+ oxidoreductase (EC 1.1.1.1, 1.1.1.6, 1.1.1.71, 1.1.1.78), encoded by RORB6_03955 or RORB6_06675 or RORB6_07300. KEGG R00754.
- 2 H(+) + 2 ferrocytochrome c + acetaldehyde <=> 2 ferricytochrome c + ethanol in the intracellular. ethanol:cytochrome c oxidoreductase (EC 1.1.2.8), encoded by RORB6_03955 or RORB6_06675 or RORB6_07300. KEGG R05198.
- 2 H(+) + 2 a reduced cytochrome cL + acetaldehyde <=> ethanol + 2 Cytochrome cL in the intracellular. ethanol:cytochrome c oxidoreductase (EC 1.1.2.7), encoded by RORB6_03955 or RORB6_06675 or RORB6_07300. KEGG R09127.
- H(+) + NADH(2-) + pyruvate <=> (S)-lactate + NAD(+) in the intracellular. (S)-Lactate:NAD+ oxidoreductase (EC 1.1.1.27), encoded by RORB6_06020 or RORB6_19505. KEGG R00703.
- H(+) + NADH(2-) + Enzyme N6-(lipoyl)lysine <=> dihydrolipoylprotein + NAD(+) in the intracellular. enzyme N6-(dihydrolipoyl)lysine:NAD+ oxidoreductase (EC 1.8.1.4), encoded by RORB6_14590 or RORB6_11435 or RORB6_11440 or RORB6_14595 or RORB6_14600. KEGG R07618.
- dihydrolipoylprotein + acetyl-CoA(4-) <=> CoA + [Dihydrolipoyllysine-residue acetyltransferase] S-acetyldihydrolipoyllysine in the intracellular. acetyl-CoA:enzyme N6-(dihydrolipoyl)lysine S-acetyltransferase (EC 2.3.1.12), encoded by RORB6_14595 or RORB6_14590 or RORB6_14600. KEGG R02569.
- H(+) + [Dihydrolipoyllysine-residue acetyltransferase] S-acetyldihydrolipoyllysine + Thiamine diphosphate <=> 2-Hydroxyethyl-ThPP + Enzyme N6-(lipoyl)lysine in the intracellular. R03270 (EC 1.2.4.1), encoded by RORB6_14600 or RORB6_14590 or RORB6_14595. KEGG R03270.
- H(+) + H(+) + pyruvate + Thiamine diphosphate <=> CO(2) + 2-Hydroxyethyl-ThPP in the intracellular. pyruvate:thiamin diphosphate acetaldehydetransferase (decarboxylating) (EC 1.2.4.1, 2.2.1.6, 4.1.1.1), encoded by RORB6_14600 or RORB6_04585 or RORB6_14825 or RORB6_14830 or RORB6_18015 or RORB6_18020 or RORB6_18875 or RORB6_18880 or RORB6_14590 or RORB6_14595. KEGG R00014.
- CO(2) + ADP + phosphoenolpyruvate <=> ATP + oxaloacetate in the intracellular. ATP:oxaloacetate carboxy-lyase (transphosphorylating;phosphoenolpyruvate-forming) (EC 4.1.1.49), encoded by RORB6_20565 or RORB6_18095. KEGG R00341.
- H(+) + oxaloacetate + GTP <=> CO(2) + GDP(2-) + phosphoenolpyruvate in the intracellular. GTP:oxaloacetate carboxy-lyase (adding GTP;phosphoenolpyruvate-forming) (EC 4.1.1.32), encoded by RORB6_18095 or RORB6_20565. KEGG R00431.
- H(+) + CO(2) + reduced ferredoxin + acetyl-CoA(4-) <=> CoA + oxidized ferredoxin + pyruvate in the intracellular. pyruvate:ferredoxin 2-oxidoreductase (CoA-acetylating) (EC 1.2.7.-, 1.2.7.1), encoded by RORB6_03480 or RORB6_03615 or RORB6_09605 or RORB6_10475 or RORB6_10900 or RORB6_14590 or RORB6_14595 or RORB6_14600 or RORB6_15750 or RORB6_07635. KEGG R01196.
- pyruvate + ATP <=> H(+) + ADP + phosphoenolpyruvate in the intracellular. ATP:pyruvate 2-O-phosphotransferase (EC 2.7.1.40), encoded by RORB6_02920 or RORB6_04220 or RORB6_00330 or RORB6_04140. KEGG R00200.
- H2O + phosphoenolpyruvate <=> 2-phospho-D-glycerate in the intracellular. 2-phospho-D-glycerate hydro-lyase (phosphoenolpyruvate-forming) (EC 4.2.1.11), encoded by RORB6_23675. KEGG R00658.
- 3-phospho-D-glycerate <=> 2-phospho-D-glycerate in the intracellular. 2-Phospho-D-glycerate 2,3-phosphomutase (EC 5.4.2.1, 5.4.2.4), encoded by RORB6_08830 or RORB6_11345 or RORB6_15230 or RORB6_15875 or RORB6_19470. KEGG R01518.
- H(+) + CO(2) + phosphoenolpyruvate + IDP <=> ITP(3-) + oxaloacetate in the intracellular. ITP:oxaloacetate carboxy-lyase (adding ITP; phosphoenolpyruvate-forming) (EC 4.1.1.32, 4.1.1.49), encoded by RORB6_18095 or RORB6_20565. KEGG R00726.
- H(+) + D-fructofuranose 1,6-bisphosphate(4-) + ADP <=> ATP + beta-D-fructofuranose 6-phosphate(2-) in the intracellular. ATP:D-fructose-6-phosphate 1-phosphotransferase (EC 2.7.1.11), encoded by RORB6_04025 or RORB6_18190 or RORB6_18360 or RORB6_16435 or RORB6_19285. KEGG R00756, R04779.
- H2O + D-fructofuranose 1,6-bisphosphate(4-) <=> beta-D-fructofuranose 6-phosphate(2-) + phosphate in the intracellular. D-Fructose-1,6-bisphosphate 1-phosphohydrolase (EC 3.1.3.11), encoded by RORB6_16435 or RORB6_19285 or RORB6_04025 or RORB6_18190 or RORB6_18360. KEGG R00762, R04780.
- beta-D-fructofuranose 6-phosphate(2-) <=> alpha-D-glucose 6-phosphate(2-) in the intracellular. alpha-D-Glucose 6-phosphate ketol-isomerase (EC 5.3.1.9), encoded by RORB6_15085 or RORB6_15090 or RORB6_17380. KEGG R02740.
- 2 H(+) + alpha-D-glucose 6-phosphate(2-) + Protein histidine <=> D-glucopyranose + Protein N(pi)-phospho-L-histidine in the intracellular. Protein-N(pai)-phosphohistidine:sugar N(pai)-phosphotransferase (EC 2.7.1.69), encoded by RORB6_00670 or RORB6_05190 or RORB6_09165 or RORB6_23685. KEGG R02738.
- 2 H(+) + arbutin 6-phosphate + Protein histidine <=> hydroquinone O-beta-D-glucopyranoside + Protein N(pi)-phospho-L-histidine in the intracellular. Protein-N(pai)-phosphohistidine:sugar N(pai)-phosphotransferase (EC 2.7.1.69), encoded by RORB6_00670 or RORB6_18820 or RORB6_19215 or RORB6_23980. KEGG R05132.
- 2 H(+) + salicin-6-phosphate + Protein histidine <=> salicin + Protein N(pi)-phospho-L-histidine in the intracellular. Protein-N(pai)-phosphohistidine:sugar N(pai)-phosphotransferase (EC 2.7.1.69), encoded by RORB6_00670 or RORB6_23980. KEGG R04394.
- alpha-D-glucose 6-phosphate(2-) <=> alpha-D-glucose 1-phosphate(2-) in the intracellular. alpha-D-Glucose 1-phosphate 1,6-phosphomutase (EC 5.4.2.10, 5.4.2.2, 5.4.2.5, 5.4.2.6, 5.4.2.8), encoded by RORB6_11555. KEGG R00959.
- H2O + alpha-D-glucose 1-phosphate(2-) <=> phosphate + alpha-D-glucose in the intracellular. alpha-D-glucose-1-phosphate phosphohydrolase (EC 3.1.3.10), encoded by RORB6_09515. KEGG R00947.
- beta-D-glucose <=> alpha-D-glucose in the intracellular. D-glucose 1-epimerase (EC 5.1.3.3), encoded by RORB6_11340. KEGG R01602.
- H(+) + alpha-D-glucose 6-phosphate(2-) + ADP <=> ATP + alpha-D-glucose in the intracellular. ATP:alpha-D-glucose 6-phosphotransferase (EC 2.7.1.1, 2.7.1.2), encoded by RORB6_00770. KEGG R01786.
- H2O + alpha-D-glucose 6-phosphate(2-) <=> phosphate + alpha-D-glucose in the intracellular. alpha-D-Glucose 6-phosphate phosphohydrolase (EC 3.1.3.9), encoded by RORB6_00770. KEGG R01788.
- an oligophosphate + alpha-D-glucose <=> an oligophosphate + alpha-D-glucose 6-phosphate(2-) in the intracellular. Polyphosphate:D-glucose 6-phosphotransferase (EC 2.7.1.63), encoded by RORB6_00770. KEGG R02189.
- beta-D-glucose + an oligophosphate <=> an oligophosphate + beta-D-glucose 6-phosphate(2-) in the intracellular. Polyphosphate:D-glucose 6-phosphotransferase (EC 2.7.1.63), encoded by RORB6_00770. KEGG R02187.
- beta-D-fructofuranose 6-phosphate(2-) <=> beta-D-glucose 6-phosphate(2-) in the intracellular. D-glucose-6-phosphate aldose-ketose-isomerase (EC 5.3.1.9), encoded by RORB6_15085 or RORB6_15090 or RORB6_17380. KEGG R00771, R03321.
- H(+) + beta-D-glucose 6-phosphate(2-) + ADP <=> beta-D-glucose + ATP in the intracellular. ATP:beta-D-glucose 6-phosphotransferase (EC 2.7.1.1, 2.7.1.2), encoded by RORB6_00770. KEGG R01600.
- H(+) + AMP + beta-D-glucose 6-phosphate(2-) <=> beta-D-glucose + ADP in the intracellular. ADP:D-glucose 6-phosphotransferase (EC 2.7.1.147), encoded by RORB6_00770. KEGG R09086.
- alpha-D-glucose 6-phosphate(2-) <=> beta-D-glucose 6-phosphate(2-) in the intracellular. alpha-D-Glucose 6-phosphate ketol-isomerase (EC 5.1.3.15, 5.3.1.9), encoded by RORB6_15085 or RORB6_15090 or RORB6_17380 or RORB6_08690. KEGG R02739.
- H2O + arbutin 6-phosphate <=> hydroquinone + beta-D-glucose 6-phosphate(2-) in the intracellular. Arbutin 6-phosphate glucohydrolase (EC 3.2.1.86), encoded by RORB6_00450 or RORB6_01635 or RORB6_05130 or RORB6_08495 or RORB6_10955 or RORB6_12530 or RORB6_16330 or RORB6_19210 or RORB6_22850 or RORB6_23975. KEGG R05133.
- H2O + salicin-6-phosphate <=> salicyl alcohol + beta-D-glucose 6-phosphate(2-) in the intracellular. Salicin 6-phosphate glucohydrolase (EC 3.2.1.86), encoded by RORB6_00450 or RORB6_01635 or RORB6_05130 or RORB6_08495 or RORB6_10955 or RORB6_12530 or RORB6_16330 or RORB6_19210 or RORB6_22850 or RORB6_23975. KEGG R05134.
- H(+) + AMP + alpha-D-glucose 6-phosphate(2-) <=> ADP + alpha-D-glucose in the intracellular. ADP:D-glucose 6-phosphotransferase (EC 2.7.1.147), encoded by RORB6_00770. KEGG R09085.
- alpha-D-glucose 1,6-bisphosphate(4-) + alpha-D-glucose <=> 2 alpha-D-glucose 1-phosphate(2-) in the intracellular. D-Glucose-1-phosphate:D-glucose-1-phosphate 6-phosphotransferase (EC 2.7.1.41), encoded by RORB6_09515. KEGG R00960.
- H(+) + AMP + D-fructofuranose 1,6-bisphosphate(4-) <=> ADP + beta-D-fructofuranose 6-phosphate(2-) in the intracellular. ADP:D-fructose-6-phosphate 1-phosphotransferase (EC 2.7.1.146), encoded by RORB6_04025 or RORB6_16435 or RORB6_18190 or RORB6_18360 or RORB6_19285. KEGG R05805, R09084.
- 3-phosphonato-D-glyceroyl phosphate(4-) + ADP <=> 3-phospho-D-glycerate + ATP in the intracellular. ATP:3-phospho-D-glycerate 1-phosphotransferase (EC 2.7.2.3), encoded by RORB6_22735. KEGG R01512.
- diphosphate(3-) + AMP + acetyl-CoA(4-) <=> CoA + acetate + ATP in the intracellular. Acetate:CoA ligase (AMP-forming) (EC 6.2.1.1), encoded by RORB6_17105. KEGG R00235.
- CoA + acetate + ATP <=> acetyl-CoA(4-) + ADP + phosphate in the intracellular. Acetate:CoA ligase (ADP-forming) (EC 6.2.1.13), encoded by RORB6_17105. KEGG R00229.

Genes: RORB6_13480, RORB6_18345, RORB6_22740, RORB6_03955, RORB6_06675, RORB6_07300, RORB6_14600, RORB6_04585, RORB6_14825, RORB6_14830, RORB6_18015, RORB6_18020, RORB6_18875, RORB6_18880, RORB6_14590, RORB6_14595, RORB6_06020, RORB6_19505, RORB6_02920, RORB6_04220, RORB6_00330, RORB6_04140, RORB6_23675, RORB6_08830, RORB6_11345, RORB6_15230, RORB6_15875, RORB6_19470, RORB6_03505, RORB6_07390, RORB6_08685, RORB6_09060, RORB6_19265, RORB6_04025, RORB6_18190, RORB6_18360, RORB6_16435, RORB6_19285, RORB6_00670, RORB6_05190, RORB6_09165, RORB6_23685, RORB6_15085, RORB6_15090, RORB6_17380, RORB6_11555, RORB6_00770, RORB6_08690, RORB6_11340, RORB6_09515, RORB6_11435, RORB6_11440, RORB6_22735, RORB6_18820, RORB6_19215, RORB6_23980, RORB6_00450, RORB6_01635, RORB6_05130, RORB6_08495, RORB6_10955, RORB6_12530, RORB6_16330, RORB6_19210, RORB6_22850, RORB6_23975, RORB6_20565, RORB6_18095, RORB6_17105, RORB6_03480, RORB6_03615, RORB6_09605, RORB6_10475, RORB6_10900, RORB6_15750, RORB6_07635

Subsystem: Glycolysis / Gluconeogenesis